411467.62 (emmamglass/ProbioticsAndWomensHealth): Valine, leucine and isoleucine biosynthesis
Organism: Pseudoflavonifractor capillosus ATCC 29799
17 reactions and 14 genes.
The model file names no subsystems; reactions are grouped by the subsystem or pathway that their identifiers have in BiGG, VMH, KEGG or MetaCyc, so a group may be only a fragment of its pathway.
Gene identifiers with a prefix, such as fpla:A4U99_09255, appear to be sequence matches in KEGG and can belong to other species.

1. (R)-2-Methylmalate Hydro-Lyase (rxn32196_c), EC 4.2.1.35
   D-Citramalate ⇌ H2O + Citraconate  (cytosol)
   Genes: fpla:A4U99_09255 or fpla:A4U99_09260 or sted:SPTER_39130 or sted:SPTER_39140

2. 2-methylmaleate hydratase (rxn33387_c)
   Citraconate + H2O ⇌ D-erythro-3-Methylmalate  (cytosol)
   Genes: fpla:A4U99_09255 or fpla:A4U99_09260 or sted:SPTER_39130 or sted:SPTER_39140

3. (2R,3S)-3-methylmalate:NAD+ oxidoreductase (rxn32091_c), EC 1.1.1.85
   NAD + D-erythro-3-Methylmalate → NADH + CO2 + 2-Oxobutyrate  (cytosol)
   Genes: fpla:A4U99_09265

4. Acetolactate Synthase (rxn27667_c), EC 2.2.1.6
   Pyruvate + H+ + 2-Oxobutyrate ⇌ CO2 + 2-Aceto-2-hydroxybutanoate  (cytosol)
   Genes: ibu:IB211_00681c or fpla:A4U99_13145 or dvm:DvMF_2624

5. (S)-2-Aceto-2-hydroxybutanoate:NADP+ oxidoreductase (isomerizing) (rxn32798_c), EC 1.1.1.86, 5.4.99.3
   2-Aceto-2-hydroxybutanoate ⇌ (R)-3-Hydroxy-3-methyl-2-oxopentanoate  (cytosol)
   Genes: fpla:A4U99_13155

6. (R)-2,3-Dihydroxy-3-methylpentanoate:NADP+ oxidoreductase (rxn31982_c), EC 1.1.1.86
   2,3-Dihydroxy-3-methylvalerate + NADP ⇌ NADPH + H+ + (R)-3-Hydroxy-3-methyl-2-oxopentanoate  (cytosol)
   Genes: fpla:A4U99_13155

7. Isopropylmalate Isomerase (rxn33015_c), EC 4.2.1.33
   3-Isopropylmalate ⇌ H2O + 2-Isopropylmaleate  (cytosol)
   Genes: fpla:A4U99_09255 or fpla:A4U99_09260 or sted:SPTER_39130 or sted:SPTER_39140

8. Isopropylmalate Isomerase (rxn27543_c), EC 4.2.1.33
   2-Isopropylmalate ⇌ 2-Isopropylmaleate + H2O  (cytosol)
   Genes: fpla:A4U99_09255 or fpla:A4U99_09260 or sted:SPTER_39130 or sted:SPTER_39140

9. (S)-2-acetolactate pyruvate-lyase (carboxylating) (rxn30334_c), EC 2.2.1.6, 4.1.3.18
   2 Pyruvate + H+ → CO2 + (2S)-2-hydroxy-2-methyl-3-oxobutanoate  (cytosol)
   Genes: ibu:IB211_00681c or fpla:A4U99_13145 or dvm:DvMF_2624

10. (R)-2,3-Dihydroxy-3-methylbutanoate:NADP+ oxidoreductase (isomerizing) (rxn35351_c), EC 1.1.1.86
   NADPH + H+ + (2S)-2-hydroxy-2-methyl-3-oxobutanoate ⇌ (2R)-2,3-dihydroxy-3-methylbutanoate + NADP  (cytosol)
   Genes: fpla:A4U99_13155

11. (R)-2,3-Dihydroxy-3-methylbutanoate hydro-lyase (rxn35527_c), EC 4.2.1.9
   (2R)-2,3-dihydroxy-3-methylbutanoate → H2O + 3-Methyl-2-oxobutanoate  (cytosol)
   Genes: ibu:IB211_00676c

12. 2-Isopropylmalate Synthase (rxn30151_c), EC 2.3.3.13, 4.1.3.12
   3-Methyl-2-oxobutanoate + H2O + Acetyl-CoA → CoA + H+ + 2-Isopropylmalate  (cytosol)
   Genes: rim:ROI_02210 or fpla:A4U99_08155 or rho:RHOM_13905

13. Valine--Pyruvate Aminotransferase (rxn29946_c), EC 2.6.1.66
   Pyruvate + L-Valine ⇌ L-Alanine + 3-Methyl-2-oxobutanoate  (cytosol)
   Genes: lrn:CMV25_06685

14. (S)-2-Acetolactate methylmutase (rxn32500_c), EC 1.1.1.86, 5.4.99.3
   (2S)-2-hydroxy-2-methyl-3-oxobutanoate ⇌ 2-Oxo-3-hydroxyisovalerate  (cytosol)
   Genes: fpla:A4U99_13155

15. (R)-2,3-Dihydroxy-3-methylbutanoate:NADP+ oxidoreductase (rxn31783_c), EC 1.1.1.86
   NADP + 2,3-Dihydroxy-isovalerate ⇌ NADPH + H+ + 2-Oxo-3-hydroxyisovalerate  (cytosol)
   Genes: fpla:A4U99_13155

16. Dihydroxy-Acid Dehydratase (rxn27818_c), EC 4.2.1.9
   2,3-Dihydroxy-3-methylvalerate → H2O + 3MOP  (cytosol)
   Genes: ibu:IB211_00676c

17. (2R,3S)-3-isopropylmalate:NAD+ oxidoreductase (rxn37956_c), EC 1.1.1.85
   NAD + 3-Isopropylmalate ⇌ 2-isopropyl-3-oxosuccinate + NADH + H+  (cytosol)
   Genes: fpla:A4U99_09265